D-Alanine metabolism in Blattabacterium sp. (Cryptocercus punctulatus) str. Cpu
Subsystem of Path2Models BMID000000141852, a genome-scale metabolic model of Blattabacterium sp. (Cryptocercus punctulatus) str. Cpu. It holds 1 reaction and 1 gene.
The model assigns no subsystems; reactions are grouped by the KEGG pathway of their KEGG reaction, so a group may be only a fragment of its pathway. Arrows are two-way because the pipeline did not curate directions.

1. D-alanine:D-alanine ligase (ADP-forming), EC 6.3.2.4
   H(+) + D-alanyl-D-alanine + ADP + phosphate <-> 2 D-alanine zwitterion + ATP  (intracellular)
   Genes: BLBCPU_117
   KEGG R01150